Thermotoga maritima MSB8 SEED model (ModelSEED/ProjectNotebooks): Sucrose Metabolism
Organism: Thermotoga maritima MSB8
4 reactions and 4 genes.

reaction | equation | compartment | EC | gene rule | PMID
ATP:alpha-D-glucose-1-phosphate adenyltransferase | ATP + Glucose-1-phosphate <=> PPi + ADPglucose | cytosol | 2.7.7.27 | peg.237 and peg.238 | -
UTP:alpha-D-glucose-1-phosphate uridylyltransferase | UTP + Glucose-1-phosphate <=> PPi + UDP-glucose | cytosol | 2.7.7.9 | peg.855 | -
ATP:D-glucose 6-phosphotransferase | ATP + beta-D-Glucose <=> ADP + beta-D-Glucose 6-phosphate | cytosol | 2.7.1.1 | peg.1453 | -
ATP:D-glucose 6-phosphotransferase | ATP + D-Glucose <=> ADP + D-glucose-6-phosphate | cytosol | 2.7.1.1 | peg.1453 | -

Genes: peg.237, peg.238, peg.855, peg.1453